Methane metabolism in Desulfosporosinus youngiae
Subsystem of 339862.0 (lanl/friendlyNets), a genome-scale metabolic model of Desulfosporosinus youngiae. It holds 4 reactions and 4 genes.
The model file names no subsystems; reactions are grouped by the subsystem or pathway that their identifiers have in BiGG, VMH, KEGG or MetaCyc, so a group may be only a fragment of its pathway.

reaction | equation | compartment | EC | gene rule | PMID
S-(hydroxymethyl)glutathione synthase | GSH + Formaldehyde <-> S-(Hydroxymethyl)glutathione | cytosol | 4.4.1.22 | - | -
ATP:D-fructose-6-phosphate 1-phosphotransferase | D-fructose-6-phosphate + ATP -> D-fructose-1,6-bisphosphate + ADP + H+ | cytosol | 2.7.1.11 | EHQ90144.1 or EHQ87829.1 | -
D-Fructose-1,6-bisphosphate 1-phosphohydrolase | H2O + D-fructose-1,6-bisphosphate -> Phosphate + D-fructose-6-phosphate | cytosol | 3.1.3.11 | EHQ92281.1 | -
D-fructose-1,6-bisphosphate D-glyceraldehyde-3-phosphate-lyase (glycerone-phosphate-forming) | D-fructose-1,6-bisphosphate <-> Glycerone-phosphate + Glyceraldehyde3-phosphate | cytosol | 4.1.2.13 | EHQ92283.1 | -